One subsystem of EMBL GEMs Enterococcus faecalis V583, a genome-scale metabolic model of Enterococcus faecalis V583: 3 reactions and 3 genes.
The model file names no subsystems; reactions are grouped by the subsystem or pathway that their identifiers have in BiGG, VMH, KEGG or MetaCyc, so a group may be only a fragment of its pathway.

1. Malic enzyme (NAD), EC 1.1.1.39
   L-Malate + Nicotinamide adenine dinucleotide -> CO2 + Nicotinamide adenine dinucleotide - reduced + Pyruvate  (cytosol)
   Genes: NP_814934.1

2. Malic enzyme (NADP), EC 1.1.1.40
   L-Malate + Nicotinamide adenine dinucleotide phosphate -> CO2 + Nicotinamide adenine dinucleotide phosphate - reduced + Pyruvate  (cytosol)
   Genes: NP_814934.1

3. Inorganic diphosphatase, EC 3.6.1.1
   H2O + Diphosphate -> H+ + 2 Phosphate  (cytosol)
   Genes: NP_815093.1 or NP_815324.1

Genes: NP_814934.1, NP_815093.1, NP_815324.1

Subsystem: Anaplerotic Reactions